Ubiquinone and other terpenoid-quinone biosynthesis in Shigella flexneri 2a strain BS1025
Subsystem of AGORA2 Shigella flexneri 2a strain BS1025, a genome-scale metabolic model of Shigella flexneri 2a strain BS1025, version 2.01. It holds 22 reactions and 15 genes.

reaction | equation | compartment | EC | gene rule | PMID
2OMMBOX: oxidoreductase | 2-Octaprenyl-3-methyl-6-methoxy-1,4-benzoquinone + Nicotinamide adenine dinucleotide phosphate - reduced + O2 => Water + Nicotinamide adenine dinucleotide phosphate + 2-Octaprenyl-3-methyl-5-hydroxy-6-methoxy-1,4-benzoquinone | cytosol | 1.14.13.- | ABY54_RS09895 | -
DMQMT2: 3-demethylubiquinone-9 3-o-methyltransferase | S-Adenosyl-L-methionine + 2-Octaprenyl-3-methyl-5-hydroxy-6-methoxy-1,4-benzoquinone <=> S-Adenosyl-L-homocysteine + Ubiquinone-8 | cytosol | 2.1.1.64 | ABY54_RS15375 | -
CHRPL: Chorismate pyruvate lyase | chorismate => 4-hydroxybenzoate + Pyruvate | cytosol | 4.1.3.40 | ABY54_RS13385 | -
HBZOPT: Hydroxybenzoate octaprenyltransferase | 4-hydroxybenzoate + all-trans-Octaprenyl diphosphate => 3-Octaprenyl-4-hydroxybenzoate + Diphosphate | cytosol | 2.5.1.39 | ABY54_RS13390 | -
OPHBDC: Octaprenyl-hydroxybenzoate decarboxylase | 3-Octaprenyl-4-hydroxybenzoate + proton => 2-Octaprenylphenol + Carbon dioxide | cytosol | 4.1.1.- | ABY54_RS09310 or ABY54_RS00240 or ABY54_RS06045 | -
NOPHMO: R04987 | 2-Octaprenylphenol + proton + Nicotinamide adenine dinucleotide phosphate - reduced + O2 => 2-Octaprenyl-6-hydroxyphenol + Water + Nicotinamide adenine dinucleotide phosphate | cytosol | 1.14.13.- | ABY54_RS09340 | -
OHPHM: 2-octaprenyl-6-hydroxyphenol methylase | 2-Octaprenyl-6-hydroxyphenol + S-Adenosyl-L-methionine => 2-Octaprenyl-6-methoxyphenol + S-Adenosyl-L-homocysteine + proton | cytosol | 2.1.1.222, 2.1.1.64 | ABY54_RS15375 | -
2OMPHH: 2-octaprenyl-6-methoxyphenol hydroxylase | 2-Octaprenyl-6-methoxyphenol + O2 => 2-Octaprenyl-6-methoxy-1,4-benzoquinone + Water | cytosol | 1.14.13.- | ABY54_RS00665 | -
OMPHHX3: 2-octaprenyl-6-methoxyphenol hydroxylase (anaerobic) | 2-Octaprenyl-6-methoxyphenol + 2 ATP + 3 Water + Nicotinamide adenine dinucleotide => 2-Octaprenyl-6-methoxy-1,4-benzoquinol + 2 ADP + 3 proton + Nicotinamide adenine dinucleotide - reduced + 2 hydrogenphosphate | cytosol | 1.14.13.- | - | -
OMBZLM: 2-Octaprenyl-6-methoxy-benzoquinol methylase | 2-Octaprenyl-6-methoxy-1,4-benzoquinol + S-Adenosyl-L-methionine => 2-Octaprenyl-3-methyl-6-methoxy- 1,4-benzoquinol + S-Adenosyl-L-homocysteine + proton | cytosol | 2.1.1.201 | - | -
OMMBLHX3: 2-Octaprenyl-3-methyl-6-methoxy-1,4-benzoquinol hydroxylase (anaerobic) | 2-Octaprenyl-3-methyl-6-methoxy- 1,4-benzoquinol + 2 ATP + 3 Water + Nicotinamide adenine dinucleotide => 2-Octaprenyl-3-methyl-5-hydroxy-6-methoxy-1,4-benzoquinol + 2 ADP + 3 proton + Nicotinamide adenine dinucleotide - reduced + 2 hydrogenphosphate | cytosol | 1.14.13.- | - | -
DMQMT: 3-Dimethylubiquinonol 3-methyltransferase | 2-Octaprenyl-3-methyl-5-hydroxy-6-methoxy-1,4-benzoquinol + S-Adenosyl-L-methionine => S-Adenosyl-L-homocysteine + proton + Ubiquinol-8 | cytosol | 2.1.1.64 | - | -
OPHHX3: 2-Octaprenylphenol hydroxylase (anaerobic) | 2-Octaprenylphenol + 2 ATP + 3 Water + Nicotinamide adenine dinucleotide => 2-Octaprenyl-6-hydroxyphenol + 2 ADP + 3 proton + Nicotinamide adenine dinucleotide - reduced + 2 hydrogenphosphate | cytosol | - | - | -
ICHORS: isochorismate synthase | chorismate <=> Isochorismate | cytosol | 5.4.99.6 | ABY54_RS18485 or ABY54_RS18485 | -
SEPHCHS: 2-succinyl-5-enolpyruvyl-6-hydroxy-3-cyclohexene-1-carboxylic-acid synthase | 2-Oxoglutarate + proton + Isochorismate => 2-Succinyl-5-enolpyruvyl-6-hydroxy-3-cyclohexene-1-carboxylate + Carbon dioxide | cytosol | 2.2.1.9 | ABY54_RS18480 | -
SHCHCS3: 2-succinyl-6-hydroxy-2,4-cyclohexadiene-1-carboxylate synthase | 2-Succinyl-5-enolpyruvyl-6-hydroxy-3-cyclohexene-1-carboxylate => 2-Succinyl-6-hydroxy-2,4-cyclohexadiene-1-carboxylate + Pyruvate | cytosol | 4.2.99.20 | ABY54_RS18475 | -
SUCBZS: O-succinylbenzoate-CoA synthase | 2-Succinyl-6-hydroxy-2,4-cyclohexadiene-1-carboxylate => Water + o-Succinylbenzoate | cytosol | 4.2.1.- | ABY54_RS18465 | -
SUCBZL: o-succinylbenzoate-CoA ligase | ATP + Coenzyme A + o-Succinylbenzoate => AMP + Diphosphate + O-Succinylbenzoyl-CoA | cytosol | 6.2.1.26 | ABY54_RS18460 | -
DHNAS: 1,4-dihydroxy-2-naphthoyl-CoA synthase | proton + O-Succinylbenzoyl-CoA => 1,4-Dihydroxy-2-naphthoyl-CoA + Water | cytosol | - | ABY54_RS18470 | -
NPHS: naphthoate synthase | O-Succinylbenzoyl-CoA => Coenzyme A + 1,4-Dihydroxy-2-naphthoate | cytosol | 4.1.3.36 | ABY54_RS18470 | -
DHNAOT4: 1,4-dihydroxy-2-naphthoate octaprenyltransferase | 1,4-Dihydroxy-2-naphthoate + proton + all-trans-Octaprenyl diphosphate => 2-Demethylmenaquinol 8 + Carbon dioxide + Diphosphate | cytosol | 2.5.1.74 | - | -
AMMQLT8: S-adenosylmethione:2-demthylmenaquinole methyltransferase (menaquinone 8) | 2-Demethylmenaquinol 8 + S-Adenosyl-L-methionine => S-Adenosyl-L-homocysteine + proton + Menaquinol 8 | cytosol | 2.1.1.163 | - | -

Genes: ABY54_RS09895, ABY54_RS00665, ABY54_RS13385, ABY54_RS18470, ABY54_RS15375, ABY54_RS13390, ABY54_RS18485, ABY54_RS09340, ABY54_RS09310, ABY54_RS00240, ABY54_RS06045, ABY54_RS18480, ABY54_RS18475, ABY54_RS18460, ABY54_RS18465